# Cardiolipin Biosynthesis CL(14:0/16:1(9Z)/18:2(9Z,12Z)/20:3(8Z,11Z,14Z)) (SMP0082950, PW083968)

Organism: Caenorhabditis elegans
Category: Metabolic

## Summary
Cardiolipin (CL) is an important component of the inner mitochondrial membrane where it constitutes about 20% of the total lipid composition. It is essential for the optimal function of numerous enzymes that are involved in mitochondrial energy metabolism (Wikipedia). Cardiolipin biosynthesis occurs mainly in the mitochondria, but there also exists an alternative synthesis route for CDP-diacylglycerol that takes place in the endoplasmic reticulum. This second route may supplement this pathway. All membrane-localized enzymes are coloured dark green in the image. First, dihydroxyacetone phosphate (or glycerone phosphate) from glycolysis is used by the cytosolic enzyme glycerol-3-phosphate dehydrogenase [NAD(+)] to synthesize sn-glycerol 3-phosphate. Second, the mitochondrial outer membrane enzyme glycerol-3-phosphate acyltransferase esterifies an acyl-group to the sn-1 position of sn-glycerol 3-phosphate to form 1-acyl-sn-glycerol 3-phosphate (lysophosphatidic acid or LPA). Third, the enzyme 1-acyl-sn-glycerol-3-phosphate acyltransferase converts LPA into phosphatidic acid (PA or 1,2-diacyl-sn-glycerol 3-phosphate) by esterifying an acyl-group to the sn-2 position of the glycerol backbone. PA is then transferred to the inner mitochondrial membrane to continue cardiolipin synthesis. Fourth, magnesium-dependent phosphatidate cytidylyltransferase catalyzes the conversion of PA into CDP-diacylglycerol. Fifth, CDP-diacylglycerol--glycerol-3-phosphate 3-phosphatidyltransferase synthesizes phosphatidylglycerophosphate (PGP). Sixth, phosphatidylglycerophosphatase and protein-tyrosine phosphatase dephosphorylates PGP to form phosphatidylglycerol (PG). Last, cardiolipin synthase catalyzes the synthesis of cardiolipin by transferring a phosphatidyl group from a second CDP-diacylglycerol to PG.

## Reactions and transport
1. NADH + Dihydroxyacetone phosphate + Hydrogen Ion => NAD + Glycerol 3-phosphate; catalyst: Glycerol-3-phosphate dehydrogenase [NAD(+)], cytoplasmic (gpdh-2)
2. Tetradecanoyl-CoA + Glycerol 3-phosphate => Coenzyme A + LPA(14:0/0:0); catalyst: Probable glycerol-3-phosphate acyltransferase, mitochondrial (acl-6)
3. LPA(14:0/0:0) + Palmitoleyl-CoA => Coenzyme A + PA(14:0/16:1(9Z)); catalyst: Putative 1-acyl-sn-glycerol-3-phosphate acyltransferase acl-1 (acl-1)
4. Transport: PA(14:0/16:1(9Z)) [Mitochondrial Outer Membrane] => PA(14:0/16:1(9Z)) [Mitochondrial Inner Membrane]
5. Cytidine triphosphate + PA(14:0/16:1(9Z)) => CDP-DG(14:0/16:1(9Z)) + Pyrophosphate; catalyst: Phosphatidate cytidylyltransferase (cdgs-1); EC 2.7.7.41
6. CDP-DG(14:0/16:1(9Z)) + Glycerol 3-phosphate => Cytidine monophosphate + PGP(14:0/16:1(9Z)); catalyst: CDP-diacylglycerol--glycerol-3-phosphate 3-phosphatidyltransferase (pgs-1); EC 2.7.8.5
7. Water + PGP(14:0/16:1(9Z)) => PG(14:0/16:1(9Z)) + Phosphate; catalyst: Uncharacterized protein (F13D11.3)
8. PG(14:0/16:1(9Z)) + CDP-DG(18:2(9Z,12Z)/20:3(8Z,11Z,14Z)) => Cytidine monophosphate + CL(14:0/16:1(9Z)/18:2(9Z,12Z)/20:3(8Z,11Z,14Z)); catalyst: Probable cardiolipin synthase (CMP-forming) (crls-1)

## Linked pathways
Glycolysis via Dihydroxyacetone phosphate

## Proteins
Probable glycerol-3-phosphate dehydrogenase 2 (gpdh-2, P34517); Probable cardiolipin synthase (CMP-forming) (crls-1, O01916); Uncharacterized protein (F13D11.3, Q19388); CDP-diacylglycerol--glycerol-3-phosphate 3-phosphatidyltransferase (pgs-1, Q9BL79); Phosphatidate cytidylyltransferase (cdgs-1, P53439); Putative 1-acyl-sn-glycerol-3-phosphate acyltransferase acl-1 (acl-1, Q93841); Probable glycerol-3-phosphate acyltransferase, mitochondrial (acl-6, Q22949)

## Metabolites
CDP-DG(14:0/16:1(9Z)); CDP-DG(18:2(9Z,12Z)/20:3(8Z,11Z,14Z)); CL(14:0/16:1(9Z)/18:2(9Z,12Z)/20:3(8Z,11Z,14Z)); Coenzyme A; Cytidine monophosphate; Cytidine triphosphate; Dihydroxyacetone phosphate; Glycerol 3-phosphate; Hydrogen Ion; LPA(14:0/0:0); NAD; NADH; PA(14:0/16:1(9Z)); PG(14:0/16:1(9Z)); PGP(14:0/16:1(9Z)); Palmitoleyl-CoA; Phosphate; Pyrophosphate; Tetradecanoyl-CoA; Water